One subsystem of Model Exported from COBRA Toolbox (emilpaulitz/PCM), a genome-scale metabolic model of Arabidopsis thaliana: 6 reactions and 3 genes.

reaction | equation | compartment | EC | gene rule | PMID
ATP:carbamate phosphotransferase | Adenosine 5-triphosphate + Carbamate + 3.84034 prot_Q42601 -> Adenosine 5-diphosphate + H+, proton + Carbamoyl phosphate | chloroplast | 6.3.5.5 | CARB | -
ATP:carbamate phosphotransferase (reversible) | Adenosine 5-diphosphate + H+, proton + Carbamoyl phosphate + 3.84034 prot_Q42601 -> Adenosine 5-triphosphate + Carbamate | chloroplast | 6.3.5.5 | CARB | -
ATP:carbamate phosphotransferase | Adenosine 5-triphosphate + Carbamate + 1.39063 prot_Q9LVW7 -> Adenosine 5-diphosphate + H+, proton + Carbamoyl phosphate | chloroplast | 6.3.5.5 | CARA | -
ATP:carbamate phosphotransferase (reversible) | Adenosine 5-diphosphate + H+, proton + Carbamoyl phosphate + 1.39063 prot_Q9LVW7 -> Adenosine 5-triphosphate + Carbamate | chloroplast | 6.3.5.5 | CARA | -
Carbamoyl-phosphate:L-ornithine carbamoyltransferase | L-Ornithine + Carbamoyl phosphate + 0.0151859 prot_O50039 -> Orthophosphate + L-Citrulline | chloroplast | 2.1.3.3 | OTC | -
Carbamoyl-phosphate:L-ornithine carbamoyltransferase (reversible) | Orthophosphate + L-Citrulline + 0.126549 prot_O50039 -> L-Ornithine + Carbamoyl phosphate | chloroplast | 2.1.3.3 | OTC | -

Subsystem: MetaCyc:L-citrulline degradation